Galactose Degradation/Leloir Pathway (SMP0426848)

Organism: Escherichia coli ED1a
Category: Metabolite Pathway / Metabolic

Description:
The degradation of galactose, also known as Leloir pathway, requires 3 main enzymes once Beta-D-galactose has been converted to galactose through an Aldose-1-epimerase. These are: galactokinase , galactose-1-phosphate uridylyltransferase and UDP-glucose 4-epimerase. Beta-D-galactose can be uptaken from the environment through a galactose proton symporter. It can also be produced by lactose degradation involving a lactose permease to uptake lactose from the environment and a beta-galactosidase to turn lactose into Beta-D-galactose. Galactose is degraded through the following process: Beta-D-galactose is introduced into the cytoplasm through a galactose proton symporter, or it can be synthesized from an alpha lactose that is introduced into the cytoplasm through a lactose permease. Alpha lactose interacts with water through a beta-galactosidase resulting in a beta-D-glucose and beta-D-galactose. Beta-D-galactose is isomerized into D-galactose. D-Galactose undergoes phosphorylation through a galactokinase, hence producing galactose 1 phosphate. On the other side of the pathway, a gluose-1-phosphate (product of the interaction of alpha-D-glucose 6-phosphate with a phosphoglucomutase resulting in a alpha-D-glucose-1-phosphate, an isomer of Glucose 1-phosphate, or an isomer of Beta-D-glucose 1-phosphate) interacts with UTP and a hydrogen ion in order to produce a uridine diphosphate glucose. This is followed by the interaction of galactose-1-phosphate with an established amount of uridine diphosphate glucose through a galactose-1-phosphate uridylyltransferase, which in turn output a glucose-1-phosphate and a uridine diphosphate galactose. The glucose -1-phosphate is transformed into a uridine diphosphate glucose through UTP--glucose-1-phosphate uridylyltransferase. The product, uridine diphosphate glucose, can undergo a reversible reaction in which it can be turned into uridine diphosphategalactose through an UDP-glucose 4-epimerase, and so the cycle can keep going as long as more lactose or galactose is imported into the cell.

References:
PMID 3158881, PMID 8905232, PMID 9278503, PMID 7966338, PMID 6313347, PMID 17126292, PMID 9097039, PMID 16738553, PMID 1530890, PMID 14702039